C_beijerinckii_13821 (DriesClose/Validation-PaRMMoSaHN): L-idonate degradation
Organism: an organism or community that the file does not name
3 reactions and 6 genes.

1. ATP:D-Gluconate 6-phosphotransferase, EC 2.7.1.12
   ATP + GLCN -> H+ + ADP + 6-Phospho-D-gluconate  (cytosol)
   Genes: EGBHEG_03090 or EGBHEG_12355

2. D-Gluconate:NAD+ 5-oxidoreductase, EC 1.1.1.69
   NAD + GLCN <-> H+ + NADH + 5-Dehydrogluconate  (cytosol)
   Genes: EGBHEG_07830 or EGBHEG_14800 or EGBHEG_18890 or EGBHEG_24950

3. D-Gluconate:NADP+ 5-oxidoreductase, EC 1.1.1.69
   NADP + GLCN <-> H+ + NADPH + 5-Dehydrogluconate  (cytosol)
   Genes: EGBHEG_07830 or EGBHEG_14800 or EGBHEG_18890 or EGBHEG_24950